export in Arabidopsis thaliana
Subsystem of PlantCellRBA_with_BIGGid (RBAgroup/RBA-models), a genome-scale metabolic model of Arabidopsis thaliana. It holds 29 reactions and 18 genes.

1. Export O2
   O2 [extracellular] <=> O2, oxygen [cytosol]

2. Transport Ala
   Alanine [extracellular] + H+, proton [extracellular] => Alanine [cytosol] + H+, proton [cytosol]
   Genes: (AAP1) or (AAP2) or (AAP3) or (AAP4) or (AAP5) or (AAP6) or (LHT1) or (LHT2) or (AT1G47670) or (AT1G61270) or (AT1G71680) or (LHT7)

3. Transport Met
   Methionine [extracellular] + H+, proton [extracellular] <=> Methionine [cytosol] + H+, proton [cytosol]
   Genes: (AAP1) or (AAP2) or (AAP3) or (AAP4) or (AAP5) or (AAP6) or (AAP8) or (AAP7)

4. Transport Arg
   Arginine [extracellular] + H+, proton [extracellular] => Arginine [cytosol] + H+, proton [cytosol]
   Genes: (AAP3) or (AAP5) or (AAT1)

5. Transport Asn
   Asparagine [extracellular] + H+, proton [extracellular] => Asparagine [cytosol] + H+, proton [cytosol]
   Genes: (AAP1) or (AAP2) or (AAP3) or (AAP4) or (AAP6) or (AAP7)

6. Transport Asp
   Aspartate [extracellular] + H+, proton [extracellular] => Aspartate [cytosol] + H+, proton [cytosol]
   Genes: (AAP2) or (AAP3) or (AAP4) or (AAP6) or (AAP8) or (AAP7)

7. Export Cys
   Cysteine [extracellular] + H+, proton [extracellular] => Cysteine [cytosol] + H+, proton [cytosol]
   Genes: (AAP1) or (AAP2) or (AAP3) or (AAP4) or (AAP5) or (AAP6) or (AAP7)

8. Transport Gln
   Glutamine [extracellular] + H+, proton [extracellular] => Glutamine [cytosol] + H+, proton [cytosol]
   Genes: (AAP1) or (AAP2) or (AAP3) or (AAP4) or (AAP5) or (AAP6) or (AAP8) or (AAP7)

9. Transport Glu
   Glutamate [extracellular] + H+, proton [extracellular] => Glutamate [cytosol] + H+, proton [cytosol]
   Genes: (AAP1) or (AAP2) or (AAP3) or (AAP4) or (AAP5) or (AAP6) or (AAT1) or (LHT1) or (AAP8) or (AT1G25530) or (AT1G61270) or (AT3G01760)

10. Transport Gly
   Glycine [extracellular] + H+, proton [extracellular] => Glycine [cytosol] + H+, proton [cytosol]
   Genes: (AAP1) or (AAP2) or (AAP3) or (AAP4) or (AAP5) or (AAP6) or (AAP7)

11. Transport His
   Histidine [extracellular] + H+, proton [extracellular] => Histidine [cytosol] + H+, proton [cytosol]
   Genes: (AAP1) or (AAP2) or (AAP3) or (AAP4) or (AAP5) or (AAP6) or (AAT1) or (LHT1) or (AT1G25530) or (AT1G61270) or (AT3G01760)

12. Transport Ile
   Isoleucine [extracellular] + H+, proton [extracellular] => Isoleucine [cytosol] + H+, proton [cytosol]
   Genes: (AAP1) or (AAP2) or (AAP3) or (AAP4) or (AAP5) or (AAP6) or (AAP7)

13. Transport Leu
   Leucine [extracellular] + H+, proton [extracellular] => Leucine [cytosol] + H+, proton [cytosol]
   Genes: (AAP1) or (AAP2) or (AAP3) or (AAP4) or (AAP5) or (AAP6) or (AAP7)

14. Transport lys
   Lysine [extracellular] + H+, proton [extracellular] => Lysine [cytosol] + H+, proton [cytosol]
   Genes: (AAP3) or (AAP5) or (AAT1) or (LHT1) or (AT1G25530) or (AT1G61270) or (AT3G01760)

15. Transport Phe
   Phenylalanine [extracellular] + H+, proton [extracellular] => Phenylalanine [cytosol] + H+, proton [cytosol]
   Genes: (AAP1) or (AAP2) or (AAP3) or (AAP4) or (AAP6) or (AAP7)

16. Transport Pro
   Proline [extracellular] + H+, proton [extracellular] => Proline [cytosol] + H+, proton [cytosol]
   Genes: (AAP1) or (AAP2) or (AAP3) or (AAP4) or (AAP5) or (AAP6) or (LHT1) or (LHT2) or (AT1G47670) or (AT1G61270) or (AT1G71680) or (LHT7)

17. Transport Ser
   Serine [extracellular] + H+, proton [extracellular] => Serine [cytosol] + H+, proton [cytosol]
   Genes: (AAP1) or (AAP2) or (AAP3) or (AAP4) or (AAP5) or (AAP6) or (LHT1) or (AAP8) or (LHT2) or (AT1G47670) or (AT1G61270) or (AT1G71680) or (LHT7)

18. Transport Thr
   Threonine [extracellular] + H+, proton [extracellular] => Threonine [cytosol] + H+, proton [cytosol]
   Genes: (AAP1) or (AAP2) or (AAP3) or (AAP4) or (AAP5) or (AAP6) or (AAP8) or (AAP7)

19. Transport Trp
   Tryptophan [extracellular] + H+, proton [extracellular] => Tryptophan [cytosol] + H+, proton [cytosol]
   Genes: (AAP3) or (AAP6) or (AAP7)

20. Transport Tyr
   Tyrosine [extracellular] + H+, proton [extracellular] => Tyrosine [cytosol] + H+, proton [cytosol]
   Genes: (AAP2) or (AAP3) or (AAP4) or (AAP6) or (AAP7)

21. Transport Val
   Valine [extracellular] + H+, proton [extracellular] => Valine [cytosol] + H+, proton [cytosol]
   Genes: (AAP1) or (AAP2) or (AAP3) or (AAP4) or (AAP5) or (AAP6) or (AAT1)

22. Export starch
   Starch, X+3 glucose units =>  (chloroplast)
   Genes: unknown_gene

23. Export glucose
   Glucose [extracellular] => Glucose [cytosol]
   Genes: unknown_gene

24. Export fructose
   Fructose [extracellular] => Fructose [cytosol]
   Genes: unknown_gene

25. Export sucrose
   Sucrose [extracellular] <=> Sucrose [cytosol]
   Genes: unknown_gene

26. Export cell wall precursor
   Cellulose, 3 repeat units =>  (cytosol)
   Genes: unknown_gene

27. Export maltose
   Maltose [extracellular] => Maltose [cytosol]
   Genes: unknown_gene

28. Export fatty acid precursor
   Malonyl-acyl-carrier-protein => H+, proton + Acyl-carrier protein  (chloroplast)
   Genes: unknown_gene

29. Export signaling precursor
   Trehalose [extracellular] => Trehalose [cytosol]
   Genes: unknown_gene

Genes: AAP1, AAP2, AAP3, AAP4, AAP5, AAP6, LHT1, LHT2, AT1G47670, AT1G61270, AT1G71680, LHT7, AAT1, AAP7, AAP8, AT1G25530, AT3G01760, unknown_gene